A KEGG organism pathway
Organism: Enterobacter sp. YSU (Prokaryotes > Bacteria > Enterobacteria > Enterobacter)
Projected from a reference pathway through KEGG orthologs, so not all of it need apply to this organism.
Only part of this genome's gene assignments is listed here.

Reactions
3-Hydroxyanthranilate => Cinnavalininate. 2 3-Hydroxyanthranilate + 4 Oxygen <=> Cinnavalininate + 2 Superoxide + 2 Hydrogen peroxide + 2 H+ (R02670, EC 1.11.1.21, 1.11.1.6). Catalysed by catalase: katE (H2Z33_21720); catalase-peroxidase: katG (H2Z33_08490).
Indolepyruvate => Indole-3-acetaldehyde. Indolepyruvate <=> Indole-3-acetaldehyde + CO2 (R01974, EC 4.1.1.74). Catalysed by indolepyruvate decarboxylase: ipdC (H2Z33_15440).
2-Oxoadipate => Glutaryl-CoA. 2-Oxoadipate + CoA + NAD+ <=> Glutaryl-CoA + CO2 + NADH + H+ (R01933, EC 1.2.1.-). Catalysed by dihydrolipoyl dehydrogenase: lpdA (H2Z33_04170); 2-oxoglutarate dehydrogenase E2 component (dihydrolipoamide succinyltransferase): odhB (H2Z33_01230).
Crotonoyl-CoA => (S)-3-Hydroxybutanoyl-CoA. (S)-3-Hydroxybutanoyl-CoA <=> Crotonoyl-CoA + H2O (R03026, EC 4.2.1.17). Catalysed by enoyl-CoA hydratase: H2Z33_20265; 3-hydroxyacyl-CoA dehydrogenase / enoyl-CoA hydratase / 3-hydroxybutyryl-CoA epimerase: fadJ (H2Z33_15515); 3-hydroxyacyl-CoA dehydrogenase / enoyl-CoA hydratase / 3-hydroxybutyryl-CoA epimerase / enoyl-CoA isomerase: fadB (H2Z33_08855).
(S)-3-Hydroxybutanoyl-CoA => Acetoacetyl-CoA. (S)-3-Hydroxybutanoyl-CoA + NAD+ <=> Acetoacetyl-CoA + NADH + H+ (R01975, EC 1.1.1.35). Catalysed by 3-hydroxyacyl-CoA dehydrogenase / enoyl-CoA hydratase / 3-hydroxybutyryl-CoA epimerase: fadJ; 3-hydroxyacyl-CoA dehydrogenase / enoyl-CoA hydratase / 3-hydroxybutyryl-CoA epimerase / enoyl-CoA isomerase: fadB.

This pathway is Tryptophan metabolism - Enterobacter sp. YSU.
KEGG pathway enty00380
Class: Metabolism > Amino acid metabolism
